Philaenus_iNA761 (na423/Hemipteran.models): genome-scale metabolic model of an organism or community that the file does not name
File Philaenus_iNA761.xml in the GitHub repository na423/Hemipteran.models.

The model has 1087 reactions, 972 metabolites and 0 genes. Metabolites by compartment: sodalis 556, philaenus 231, sulcia 146, extracellular 39.
The model file names no subsystems; reactions are grouped by the subsystem or pathway that their identifiers have in BiGG, VMH, KEGG or MetaCyc, so a group may be only a fragment of its pathway.

Subsystems (reactions, genes):
- Reactions with no subsystem: 862, 0
- Transport: 160, 0
- Exchange and demand reactions: 52, 0
- Exchange/demand reaction: 13, 0

Biomass reaction Biomass objective function: 0.379013 L-Glutamate + 5e-05 Nicotinamide adenine dinucleotide - reduced + 0.00215 Nicotinamide adenine dinucleotide + 39.2862 H2O + 45.7266 ATP + 0.160703 L-Glutamine + 5e-05 Acetyl-CoA + 6e-06 Coenzyme A + 0.0004 Nicotinamide adenine dinucleotide phosphate - reduced + 0.00013 Nicotinamide adenine dinucleotide phosphate + 0.283343 L-Aspartate + 0.001 AMP + 0.215949 L-Arginine + 3e-06 Succinyl-CoA + 0.438811 L-Lysine + 0.25236 L-Threonine + 0.155987 L-Phenylalanine + 0.43019 L-Isoleucine + 0.361047 L-Valine + 0.428144 L-Leucine + 0.032312 L-Cysteine + 0.320805 L-Alanine + 5e-05 [2Fe-2S] iron-sulfur cluster + 5e-05 acyl carrier protein + 0.145952 L-Methionine + 0.272389 L-Asparagine + 0.321639 Glycine + 0.082 L-Histidine + 0.154152 L-Proline + 0.329826 L-Serine + 0.031072 L-Tryptophan + 0.129095 L-Tyrosine + 0.039317 dATP + 0.010388 dCTP + 0.010388 dGTP + 0.039317 dTTP + 0.126 CTP + 0.203 GTP + 0.136 UTP + 5e-05 Thiamine diphosphate => 45.5608 H+ + 45.5608 ADP + 45.5608 Phosphate + 0.7302 Diphosphate

Biomass reaction Biomass objective function: 41.7339 H2O + 0.321639 Glycine + 0.154152 L-Proline + 0.379013 L-Glutamate + 5e-05 Nicotinamide adenine dinucleotide - reduced + 0.00215 Nicotinamide adenine dinucleotide + 0.0004 Nicotinamide adenine dinucleotide phosphate - reduced + 0.00013 Nicotinamide adenine dinucleotide phosphate + 0.320805 L-Alanine + 0.361047 L-Valine + 1e-05 Flavin adenine dinucleotide oxidized + 0.283343 L-Aspartate + 45.7266 ATP + 0.160703 L-Glutamine + 0.001 AMP + 0.272389 L-Asparagine + 5e-05 Acetyl-CoA + 6e-06 Coenzyme A + 0.215949 L-Arginine + 3e-06 Succinyl-CoA + 0.438811 L-Lysine + 0.25236 L-Threonine + 0.032312 L-Cysteine + 0.145952 L-Methionine + 5e-05 5,6,7,8-Tetrahydrofolate + 0.203 GTP + 0.329826 L-Serine + 0.082 L-Histidine + 0.031072 L-Tryptophan + 0.001 Riboflavin + 5e-05 Reduced FMN + 5e-05 acyl carrier protein + 5e-05 [2Fe-2S] iron-sulfur cluster + 5e-05 Biotin + 5e-05 Heme O + 5e-05 Siroheme + 5e-05 Pyridoxal 5'-phosphate + 0.129095 L-Tyrosine + 5e-05 Thiamine diphosphate + 5e-05 Reduced glutathione + 5e-05 Spermidine + 0.136 UTP + 0.126 CTP + 0.025288 dGTP + 0.024394 dATP + 0.025288 dCTP + 0.024394 dTTP + 5e-05 Undecaprenyl diphosphate + 0.0276 two linked disacharide pentapeptide murein units (uncrosslinked, middle of chain) + 0.0276 three linked disacharide pentapeptide murein units (uncrosslinked, middle of chain) + 0.0276 three disacharide linked murein units (pentapeptide crosslinked tetrapeptide (A2pm->D-ala) tetrapeptide corsslinked tetrapeptide (A2pm->D-ala)) (middle of chain) + 0.0276 two disacharide linked murein units, pentapeptide crosslinked tetrapeptide (A2pm->D-ala) (middle of chain) + 0.0276 two disacharide linked murein units, pentapeptide corsslinked tripeptide (A2pm->A2pm) (middle of chain) + 0.00645 Phosphatidylglycerol (dihexadecanoyl, n-C16:0) + 0.00645 cardiolipin (tetrahexadecanoyl, n-C16:0) + 0.00645 phosphatidylethanolamine (dihexadecanoyl, n-C16:0) + 0.00645 Phosphatidylglycerol (dihexadec-9-enoyl, n-C16:1) + 0.00645 cardiolipin (tetrahexadec-9-enoyl, n-C16:1) + 0.00645 phosphatidylethanolamine (dihexadec-9enoyl, n-C16:1) + 0.00645 Phosphatidylglycerol (dioctadecanoyl, n-C18:0) + 0.00645 cardiolipin (tetraoctadecanoyl, n-C18:0) + 0.00645 phosphatidylethanolamine (dioctadecanoyl, n-C18:0) + 0.00645 Phosphatidylglycerol (dioctadec-11-enoyl, n-C18:1) + 0.00645 cardiolipin (tetraoctadec-11-enoyl, n-C18:1) + 0.00645 phosphatidylethanolamine (dioctadec-11-enoyl, n-C18:1) + 0.43019 L-Isoleucine + 0.428144 L-Leucine + 0.155987 L-Phenylalanine => 45.5608 H+ + 0.7302 Diphosphate + 45.5608 ADP + 45.5608 Phosphate